Vitamin B6 metabolism - Staphylococcus aureus RF122
KEGG pathway sab00750
Organism: Staphylococcus aureus RF122 (Prokaryotes > Bacteria > Bacilli > Staphylococcus)
Genes are placed on KEGG's reference pathway by orthology. The organism may not use every step.
Class: Metabolism > Metabolism of cofactors and vitamins

[Reactions]
D-Ribose 5-phosphate + D-Glyceraldehyde 3-phosphate + L-Glutamine => Pyridoxal phosphate. D-Ribose 5-phosphate + D-Glyceraldehyde 3-phosphate + L-Glutamine <=> Pyridoxal phosphate + L-Glutamate + 3 H2O + Orthophosphate (R10089, EC 4.3.3.6). Catalysed by pyridoxal 5'-phosphate synthase pdxS subunit: SAB0469; pyridoxal 5'-phosphate synthase pdxT subunit: SAB0470.
O-Phospho-4-hydroxy-L-threonine => 4-Hydroxy-L-threonine. O-Phospho-4-hydroxy-L-threonine + H2O <=> 4-Hydroxy-L-threonine + Orthophosphate (R05086, EC 4.2.3.1). Catalysed by threonine synthase: thrC (SAB1187).
Pyridoxal => Pyridoxal phosphate. ATP + Pyridoxal <=> ADP + Pyridoxal phosphate (R00174, EC 2.7.1.35). Catalysed by pyridoxine kinase: SAB0530c.
Pyridoxine => Pyridoxine phosphate. ATP + Pyridoxine <=> ADP + Pyridoxine phosphate (R01909, EC 2.7.1.35). Catalysed by pyridoxine kinase: SAB0530c.
Pyridoxamine => Pyridoxamine phosphate. ATP + Pyridoxamine <=> ADP + Pyridoxamine phosphate (R02493, EC 2.7.1.35). Catalysed by pyridoxine kinase: SAB0530c.

[Modules complete in this genome]
Pyridoxal phosphate biosynthesis, R5P + glyceraldehyde-3P + glutamine => pyridoxal-P (M00916)
